One subsystem of Eggerthella lenta DSM 11767 (maitevs/proyecto_redes), a genome-scale metabolic model of Eggerthella lenta: 5 reactions and 16 genes.
The model file names no subsystems; reactions are grouped by the subsystem or pathway that their identifiers have in BiGG, VMH, KEGG or MetaCyc, so a group may be only a fragment of its pathway.

1. 2-Hydroxybutyrate:NAD+ Oxidoreductase, EC 1.1.1.27
   2-Hydroxybutyrate + NAD+ ⇌ 2-Oxobutanoate + H+ + NADH  (cytosol)
   Genes: Eggerthella_lenta_DSM11767_CDS_480_CDS or Eggerthella_lenta_DSM11767_CDS_480

2. Acetoacetyl Coenzyme A:Acetate Coa-Transferase, EC 6.2.1.16
   Acetoacetate + ATP-energy + CoA → Acetoacetyl-CoA + AMP + Diphosphate  (cytosol)
   Genes: unknown gene and (Eggerthella_lenta_DSM11767_CDS_366_CDS or Eggerthella_lenta_DSM11767_CDS_1759_CDS or Eggerthella_lenta_DSM11767_CDS_366 or Eggerthella_lenta_DSM11767_CDS_2416_CDS or Eggerthella_lenta_DSM11767_CDS_2415 or Eggerthella_lenta_DSM11767_CDS_2416 or Eggerthella_lenta_DSM11767_CDS_1458_CDS or Eggerthella_lenta_DSM11767_CDS_2415_CDS or Eggerthella_lenta_DSM11767_CDS_1458 or Eggerthella_lenta_DSM11767_CDS_1759)

3. 3-Oxopropanoate:NADP+ oxidoreductase (decarboxylating, CoA-acetylating)
   CoA + 3-oxopropanoate + NADP+ ⇌ H+ + Malonyl-CoA + NADPH  (cytosol)
   Genes: Eggerthella_lenta_DSM11767_CDS_2753_CDS or Eggerthella_lenta_DSM11767_CDS_2753

4. Malonyl CoA pyruvate carboxytransferase
   Malonyl-CoA + Pyruvate ⇌ Acetyl-CoA + Oxaloacetate  (cytosol)
   Genes: Eggerthella_lenta_DSM11767_CDS_1328_CDS or Eggerthella_lenta_DSM11767_CDS_1328

5. S 2 Methyl 3 oxopropanoyl CoA pyruvate carboxyltransferase
   (S)-Methylmalonyl Coenzyme A + Pyruvate ⇌ Oxaloacetate + Propionyl-CoA  (cytosol)
   Genes: Eggerthella_lenta_DSM11767_CDS_1328 or Eggerthella_lenta_DSM11767_CDS_1328_CDS

Genes: Eggerthella_lenta_DSM11767_CDS_480_CDS, Eggerthella_lenta_DSM11767_CDS_480, Eggerthella_lenta_DSM11767_CDS_366_CDS, Eggerthella_lenta_DSM11767_CDS_1759_CDS, Eggerthella_lenta_DSM11767_CDS_366, Eggerthella_lenta_DSM11767_CDS_2416_CDS, Eggerthella_lenta_DSM11767_CDS_2415, Eggerthella_lenta_DSM11767_CDS_2416, Eggerthella_lenta_DSM11767_CDS_1458_CDS, Eggerthella_lenta_DSM11767_CDS_2415_CDS, Eggerthella_lenta_DSM11767_CDS_1458, Eggerthella_lenta_DSM11767_CDS_1759, Eggerthella_lenta_DSM11767_CDS_1328_CDS, Eggerthella_lenta_DSM11767_CDS_1328, Eggerthella_lenta_DSM11767_CDS_2753_CDS, Eggerthella_lenta_DSM11767_CDS_2753

Subsystem: Propanoate metabolism